One subsystem of L_lactis_NZ9000 (DriesClose/Validation-PaRMMoSaHN), a genome-scale metabolic model of an organism or community that the file does not name: 3 reactions and 2 genes.

1. ATP:D-mannose 6-phosphotransferase, EC 2.7.1.7
   ATP + D-Mannose => H+ + ADP + D-mannose-6-phosphate  (cytosol)
   Genes: KDHFCO_11945

2. D-mannose-6-phosphate aldose-ketose-isomerase, EC 5.3.1.8
   D-mannose-6-phosphate <=> D-fructose-6-phosphate  (cytosol)
   Genes: KDHFCO_09275

3. D-mannose-6-phosphate aldose-ketose-isomerase, EC 5.3.1.8
   D-mannose-6-phosphate <=> 6-O-phosphonato-beta-D-fructofuranose  (cytosol)
   Genes: KDHFCO_09275

Genes: KDHFCO_09275, KDHFCO_11945

Subsystem: PWY3O-1743